Fatty acid biosynthesis in an organism or community that the file does not name
Subsystem of E. coli MG1655 (complicatedZ/CGP), a genome-scale metabolic model of an organism or community that the file does not name. It holds 35 reactions and 13 genes.
The model file names no subsystems; reactions are grouped by the subsystem or pathway that their identifiers have in BiGG, VMH, KEGG or MetaCyc, so a group may be only a fragment of its pathway.

- (R)-3-Hydroxyoctanoyl-[acyl-carrier protein] <-> H2O + (2E)-Octenoyl-[acp] in the cytosol. (3R)-3-Hydroxybutanoyl-[acyl-carrier-protein] hydro-lyase (EC 2.3.1.85, 2.3.1.86, 4.2.1.58), encoded by JFOAJCFA_01017 or JFOAJCFA_00187.
- NADH + H+ + (2E)-Octenoyl-[acp] -> NAD + Octanoyl-ACP in the cytosol. Octanoyl-[acyl-carrier protein]:malonyl-CoA C-acyltransferase(decarboxylating, oxoacyl- and enoyl-reducing) (EC 1.3.1.9, 2.3.1.86), encoded by JFOAJCFA_01370.
- Octanoyl-ACP + Malonyl-acyl-carrierprotein- -> CO2 + 3-oxodecanoyl-acp + ACP in the cytosol. Octanoyl-[acyl-carrier protein]:malonyl-[acyl-carrier-protein] C-acyltransferase (decarboxylating) (EC 2.3.1.179, 2.3.1.180, 2.3.1.41), encoded by JFOAJCFA_02458 or JFOAJCFA_01161.
- NADP + (R)-3-Hydroxydecanoyl-[acyl-carrier protein] <-> NADPH + H+ + 3-oxodecanoyl-acp in the cytosol. (3R)-3-Hydroxydecanoyl-[acyl-carrier-protein]:NADP+ oxidoreductase (EC 1.1.1.100, 2.3.1.85, 2.3.1.86), encoded by JFOAJCFA_01159.
- CoA + H+ + hexadecanoyl-acp <-> Palmitoyl-CoA + ACP in the cytosol. [Acyl-carrier-protein] acetyltransferase, encoded by JFOAJCFA_01158 or JFOAJCFA_01095.
- H+ + Malonyl-CoA + ACP <-> CoA + Malonyl-acyl-carrierprotein- in the cytosol. Malonyl-CoA:[acyl-carrier-protein] S-malonyltransferase (EC 2.3.1.39, 2.3.1.85, 2.3.1.86), encoded by JFOAJCFA_01160 or JFOAJCFA_01158 or JFOAJCFA_01095.
- Butyryl-ACP + Malonyl-acyl-carrierprotein- -> CO2 + 3-Oxohexanoyl-[acp] + ACP in the cytosol. butyryl-[acyl-carrier protein]:malonyl-[acyl-carrier-protein] C-acyltransferase (decarboxylating) (EC 2.3.1.179, 2.3.1.180, 2.3.1.41), encoded by JFOAJCFA_02458 or JFOAJCFA_01161.
- NADP + D-3-Hydroxyhexanoyl-[acp] <-> NADPH + 3-Oxohexanoyl-[acp] in the cytosol. (3R)-3-Hydroxyhexanoyl-[acyl-carrier-protein]:NADP+ oxidoreductase (EC 1.1.1.100, 2.3.1.85, 2.3.1.86), encoded by JFOAJCFA_01159.
- Acetyl-CoA + ACP <-> CoA + Acetyl-ACP in the cytosol. acetyl-CoA:[acyl-carrier-protein] S-acetyltransferase (EC 2.3.1.179, 2.3.1.180, 2.3.1.38), encoded by JFOAJCFA_01160.
- Malonyl-acyl-carrierprotein- + Acetyl-ACP -> CO2 + Acetoacetyl-ACP + ACP in the cytosol. Acyl-[acyl-carrier-protein]:malonyl-[acyl-carrier-protein] C-acyltransferase (decarboxylating) (EC 2.3.1.179, 2.3.1.180, 2.3.1.41), encoded by JFOAJCFA_02458 or JFOAJCFA_01161.
- NADP + (R)-3-Hydroxybutanoyl-[acyl-carrier protein] <-> NADPH + Acetoacetyl-ACP in the cytosol. (3R)-3-Hydroxybutanoyl-[acyl-carrier protein]:NADP+ oxidoreductase (EC 1.1.1.100, 2.3.1.85, 2.3.1.86), encoded by JFOAJCFA_01159.
- H+ + Hexanoyl-ACP + Malonyl-acyl-carrierprotein- -> CO2 + 3-oxooctanoyl-acp + ACP in the cytosol. hexanoyl-[acyl-carrier protein]:malonyl-[acyl-carrier-protein] C-acyltransferase (decarboxylating) (EC 2.3.1.179, 2.3.1.180, 2.3.1.41), encoded by JFOAJCFA_02458 or JFOAJCFA_01161.
- NADP + (R)-3-Hydroxyoctanoyl-[acyl-carrier protein] <-> NADPH + H+ + 3-oxooctanoyl-acp in the cytosol. (3R)-3-Hydroxyoctanoyl-[acyl-carrier-protein]:NADP+ oxidoreductase (EC 1.1.1.100, 2.3.1.85, 2.3.1.86), encoded by JFOAJCFA_01159.
- Acetyl-CoA + Malonyl-acyl-carrierprotein- -> CoA + CO2 + Acetoacetyl-ACP in the cytosol. FabH (EC 2.3.1.180), encoded by JFOAJCFA_01157.
- Decanoyl-ACP + Malonyl-acyl-carrierprotein- -> CO2 + 3-oxododecanoyl-acp + ACP in the cytosol. Decanoyl-[acyl-carrier protein]:malonyl-[acyl-carrier-protein] C-acyltransferase (decarboxylating) (EC 2.3.1.179, 2.3.1.180, 2.3.1.41), encoded by JFOAJCFA_02458 or JFOAJCFA_01161.
- NADP + D-3-Hydroxydodecanoyl-[acp] <-> NADPH + 3-oxododecanoyl-acp in the cytosol. (3R)-3-Hydroxydodecanoyl-[acyl-carrier-protein]:NADP+ oxidoreductase (EC 1.1.1.100, 2.3.1.85, 2.3.1.86), encoded by JFOAJCFA_01159.
- Dodecanoyl-ACP + Malonyl-acyl-carrierprotein- -> CO2 + 3-oxotetradecanoyl-acp + ACP in the cytosol. dodecanoyl-[acyl-carrier-protein]:malonyl-[acyl-carrier-protein] C-acyltransferase (decarboxylating) (EC 2.3.1.179, 2.3.1.180, 2.3.1.41), encoded by JFOAJCFA_02458 or JFOAJCFA_01161.
- NADP + HMA <-> NADPH + 3-oxotetradecanoyl-acp in the cytosol. (3R)-3-Hydroxytetradecanoyl-[acyl-carrier-protein]:NADP+ oxidoreductase (EC 1.1.1.100, 2.3.1.85, 2.3.1.86), encoded by JFOAJCFA_01159.
- Myristoyl-ACP + Malonyl-acyl-carrierprotein- -> CO2 + 3-oxohexadecanoyl-acp + ACP in the cytosol. Tetradecanoyl-[acyl-carrier protein]:malonyl-[acyl-carrier-protein] C-acyltransferase (decarboxylating) (EC 2.3.1.179, 2.3.1.180, 2.3.1.41), encoded by JFOAJCFA_02458 or JFOAJCFA_01161.
- NADP + R-3-hydroxypalmitoyl-acyl-carrierprotein- <-> NADPH + 3-oxohexadecanoyl-acp in the cytosol. (3R)-3-Hydroxypalmitoyl-[acyl-carrier-protein]:NADP+ oxidoreductase (EC 1.1.1.100, 2.3.1.85, 2.3.1.86), encoded by JFOAJCFA_01159.
- (R)-3-Hydroxybutanoyl-[acyl-carrier protein] <-> H2O + But-2-enoyl-[acyl-carrier protein] in the cytosol. (3R)-3-Hydroxybutanoyl-[acyl-carrier-protein] hydro-lyase (EC 4.2.1.58), encoded by JFOAJCFA_00187 or JFOAJCFA_01017.
- NADH + 2 H+ + But-2-enoyl-[acyl-carrier protein] -> NAD + Butyryl-ACP in the cytosol. Butyryl-[acyl-carrier protein]:malonyl-CoA C-acyltransferase(decarboxylating, oxoacyl- and enoyl-reducing) (EC 1.3.1.9, 2.3.1.86), encoded by JFOAJCFA_01370.
- HMA <-> H2O + (2E)-Tetradecenoyl-[acp] in the cytosol. (3R)-3-Hydroxypalmitoyl-[acyl-carrier-protein] hydro-lyase (EC 2.3.1.85, 2.3.1.86, 4.2.1.59), encoded by JFOAJCFA_01017.
- NADH + 2 H+ + (2E)-Tetradecenoyl-[acp] -> NAD + Myristoyl-ACP in the cytosol. Tetradecanoyl-[acyl-carrier protein]:malonyl-CoA C-acyltransferase(decarboxylating, oxoacyl- and enoyl-reducing) (EC 1.3.1.9, 2.3.1.86), encoded by JFOAJCFA_01370.
- D-3-Hydroxyhexanoyl-[acp] <-> H2O + (2E)-Hexenoyl-[acp] in the cytosol. (3R)-3-Hydroxybutanoyl-[acyl-carrier-protein] hydro-lyase (EC 2.3.1.85, 2.3.1.86, 4.2.1.58), encoded by JFOAJCFA_00187 or JFOAJCFA_01017.
- NADH + H+ + (2E)-Hexenoyl-[acp] -> NAD + Hexanoyl-ACP in the cytosol. Hexanoyl-[acyl-carrier protein]:malonyl-CoA C-acyltransferase(decarboxylating, oxoacyl- and enoyl-reducing) (EC 1.3.1.9, 2.3.1.86), encoded by JFOAJCFA_01370.
- ATP + CoA + Palmitate -> PPi + AMP + H+ + Palmitoyl-CoA in the cytosol. Palmitate:CoA ligase (AMP-forming) (EC 6.2.1.3), encoded by JFOAJCFA_01908.
- D-3-Hydroxydodecanoyl-[acp] <-> H2O + (2E)-Dodecenoyl-[acp] in the cytosol. (3R)-3-Hydroxybutanoyl-[acyl-carrier-protein] hydro-lyase (EC 2.3.1.85, 2.3.1.86, 4.2.1.58), encoded by JFOAJCFA_00187 or JFOAJCFA_01017.
- NADH + 2 H+ + (2E)-Dodecenoyl-[acp] -> NAD + Dodecanoyl-ACP in the cytosol. Dodecanoyl-[acyl-carrier protein]:malonyl-CoA C-acyltransferase(decarboxylating, oxoacyl- and enoyl-reducing) (EC 1.3.1.9, 2.3.1.86), encoded by JFOAJCFA_01370.
- ATP + Acetyl-CoA + H2CO3 -> ADP + Phosphate + H+ + Malonyl-CoA in the cytosol. Acetyl-CoA:carbon-dioxide ligase (ADP-forming) (EC 6.4.1.2), encoded by JFOAJCFA_02451 or JFOAJCFA_00192.
- R-3-hydroxypalmitoyl-acyl-carrierprotein- <-> H2O + (2E)-Hexadecenoyl-[acp] in the cytosol. (3R)-3-Hydroxypalmitoyl-[acyl-carrier-protein] hydro-lyase (EC 2.3.1.85, 2.3.1.86, 4.2.1.61), encoded by JFOAJCFA_00187 or JFOAJCFA_01017.
- NADH + H+ + (2E)-Hexadecenoyl-[acp] -> NAD + hexadecanoyl-acp in the cytosol. Hexadecanoyl-[acyl-carrier protein]:malonyl-CoA C-acyltransferase(decarboxylating, oxoacyl- and enoyl-reducing) (EC 1.3.1.9, 2.3.1.86), encoded by JFOAJCFA_01370.
- (R)-3-Hydroxydecanoyl-[acyl-carrier protein] <-> H2O + H+ + (2E)-Decenoyl-[acp] in the cytosol. (3R)-3-Hydroxybutanoyl-[acyl-carrier-protein] hydro-lyase (EC 2.3.1.85, 2.3.1.86, 4.2.1.58), encoded by JFOAJCFA_01017.
- NADH + 2 H+ + (2E)-Decenoyl-[acp] -> NAD + Decanoyl-ACP in the cytosol. Decanoyl-[acyl-carrier protein]:malonyl-CoA C-acyltransferase(decarboxylating, oxoacyl- and enoyl-reducing) (EC 1.3.1.9, 2.3.1.86), encoded by JFOAJCFA_01370.
- (2E)-Decenoyl-[acp] <-> cis-3-Decenoyl-[acyl-carrier protein] in the cytosol. decenoyl-[acyl-carrier-protein] delta2-trans-delta3-cis-isomerase (EC 5.3.3.14), encoded by JFOAJCFA_01017 or JFOAJCFA_01017.